Terpenoid backbone biosynthesis in Fusobacterium periodonticum
Subsystem of 860.14 (emmamglass/ProbioticsAndWomensHealth), a genome-scale metabolic model of Fusobacterium periodonticum. It holds 14 reactions and 9 genes.
The model file names no subsystems; reactions are grouped by the subsystem or pathway that their identifiers have in BiGG, VMH, KEGG or MetaCyc, so a group may be only a fragment of its pathway.
The model names genes by KEGG entries, such as fpd:CTM68_01060. These are probably homologs, not this organism's own genes.

reaction | equation | compartment | EC | gene rule | PMID
rxn19646_c: 1-Deoxy-D-xylulose-5-phosphate isomeroreductase | 2-C-methyl-D-erythritol4-phosphate + NADP <=> 1-deoxy-D-xylulose5-phosphate + NADPH + H+ | cytosol | 1.1.1.267 | fpd:CTM68_01060 | -
rxn32619_c: (E)-4-hydroxy-3-methylbut-2-en-1-yl-diphosphate:oxidized ferredoxin | 2-C-methyl-D-erythritol2-4-cyclodiphosphate + 2 H+ + 2 Reducedferredoxin <=> H2O + 1-Hydroxy-2-methyl-2-butenyl 4-diphosphate + 2 Oxidizedferredoxin | cytosol | 1.17.7.1 | fpei:C4N17_06975 | -
rxn26481_c: (E)-4-hydroxy-3-methylbut-2-en-1-yl diphosphate reductase | 1-Hydroxy-2-methyl-2-butenyl 4-diphosphate + NADH + H+ => H2O + NAD + DMAPP | cytosol | 1.17.1.2 | fus:HMPREF0409_02068 | -
rxn38135_c: (2E,6E)-farnesyl diphosphate synthetase | DMAPP + Isopentenyldiphosphate => PPi + H+ + Geranyldiphosphate | cytosol | 2.5.1.1 | fpei:C4N17_04765 | -
rxn38104_c: (2E,6E)-farnesyl diphosphate synthase | Geranyldiphosphate + Isopentenyldiphosphate => PPi + H+ + Farnesyldiphosphate | cytosol | 2.5.1.10 | fpei:C4N17_04765 | -
rxn29019_c: Heppp Synthase | Farnesyldiphosphate + 4 Isopentenyldiphosphate => all-trans-Heptaprenyl diphosphate + 4 PPi + 4 H+ | cytosol | 2.5.1.30 | fpd:CTM68_08320 or sth:STH903 | -
rxn38099_c: Trans,Trans-Farnesyl-Diphosphate:Isopentenyl-Diphosphate Farnesyltranstransferase | Isopentenyldiphosphate + Farnesyldiphosphate => Geranylgeranyl diphosphate + PPi + H+ | cytosol | 2.5.1.29 | fpei:C4N17_04765 | -
rxn19956_c: (E)-4-hydroxy-3-methylbut-2-en-1-yl diphosphate reductase | NADPH + H+ + 1-Hydroxy-2-methyl-2-butenyl 4-diphosphate => H2O + NADP + Isopentenyldiphosphate | cytosol | 1.17.1.2 | fus:HMPREF0409_02068 | -
rxn32376_c: Di-Trans,Poly-Cis-Decaprenyl-Diphosphate:Isopentenyl-Diphosphate | 7 Isopentenyldiphosphate + trans,trans,cis-Geranylgeranyl diphosphate => Bactoprenyl diphosphate + 7 PPi + 7 H+ | cytosol | 2.5.1.31 | fpd:CTM68_01070 | -
rxn20839_c: Isopentenyl Phosphate Kinase | Isopentenyl phosphate + ATP + H+ <=> ADP + Isopentenyldiphosphate | cytosol | 2.7.4.-, 2.7.4.26 | - | -
rxn27525_c: Cdp-Me Kinase | 4--cytidine5-diphospho-2-C-methyl-D-erythritol + ATP <=> 2-phospho-4--cytidine5-diphospho-2-C-methyl-D-erythritol + ADP + H+ | cytosol | 2.7.1.148 | fpd:CTM68_05225 | -
rxn28646_c: 2-C-methyl-D-erythritol 2,4-cyclodiphosphate synthase | CMP + 2-C-methyl-D-erythritol2-4-cyclodiphosphate => 2-phospho-4--cytidine5-diphospho-2-C-methyl-D-erythritol | cytosol | 4.6.1.12 | fpd:CTM68_04675 | -
rxn01501_c: (R)-Mevalonate:NADP+ oxidoreductase (CoA acylating) | Mevalonic acid + 2 NADP + CoA <=> 2 NADPH + 2 H+ + HMG-CoA | cytosol | 1.1.1.34 | - | -
rxn01607_c: ATP:(R)-mevalonate 5-phosphotransferase | ATP + Mevalonic acid <=> 5-phosphomevalonate + ADP + H+ | cytosol | 2.7.1.36 | - | -